# Acarbose and validamycin biosynthesis - Streptococcus pyogenes MGAS10270 (serotype M2)
KEGG pathway sph00525
Organism: Streptococcus pyogenes MGAS10270 (serotype M2) (Prokaryotes > Bacteria > Bacilli > Streptococcus)
The steps and any description are KEGG's general ones. This genome's genes are matched to them by orthology.
Class: Metabolism > Biosynthesis of other secondary metabolites

Reactions
- D-Glucose 1-phosphate => dTDP-glucose. dTTP + D-Glucose 1-phosphate <=> Diphosphate + dTDP-glucose (R02328, EC 2.7.7.24). Catalysed by glucose-1-phosphate thymidylyltransferase: cpsFO (MGAS10270_Spy0793).
- dTDP-glucose => dTDP-4-oxo-6-deoxy-D-glucose. dTDP-glucose <=> dTDP-4-oxo-6-deoxy-D-glucose + H2O (R06513, EC 4.2.1.46). Catalysed by dTDP-glucose 4,6-dehydratase: cpsFQ (MGAS10270_Spy0795).
